One subsystem of SRR9275557.asm1 (Gibbons-Lab/2021_microbiome_course_data), a genome-scale metabolic model of an organism or community that the file does not name: 4 reactions and 1 gene.
The model file names no subsystems; reactions are grouped by the subsystem or pathway that their identifiers have in BiGG, VMH, KEGG or MetaCyc, so a group may be only a fragment of its pathway.

1. Hydroxymethylpyrimidine kinase (CTP)
   4-Amino-5-hydroxymethyl-2-methylpyrimidine + CTP => 4-Amino-2-methyl-5-phosphomethylpyrimidine + CDP + H+  (cytosol)
   Genes: k141_52_68

2. Hydroxymethylpyrimidine kinase (UTP)
   4-Amino-5-hydroxymethyl-2-methylpyrimidine + UTP => 4-Amino-2-methyl-5-phosphomethylpyrimidine + H+ + UDP  (cytosol)
   Genes: k141_52_68

3. Hydroxymethylpyrimidine kinase (GTP)
   4-Amino-5-hydroxymethyl-2-methylpyrimidine + GTP => 4-Amino-2-methyl-5-phosphomethylpyrimidine + GDP + H+  (cytosol)
   Genes: k141_52_68

4. Phosphopantothenate-cysteine ligase, EC 6.3.2.5
   D-4'-Phosphopantothenate + CTP + L-Cysteine => N-((R)-4-Phosphopantothenoyl)-L-cysteine + CDP + H+ + Phosphate  (cytosol)

Subsystem: Vitamins and Cofactor Biosynthesis